Murein Recycling in Eggerthella lenta DSM 2243
Subsystem of EMBL GEMs Eggerthella lenta DSM 2243, a genome-scale metabolic model of Eggerthella lenta DSM 2243. It holds 9 reactions and 2 genes.
The model file names no subsystems; reactions are grouped by the subsystem or pathway that their identifiers have in BiGG, VMH, KEGG or MetaCyc, so a group may be only a fragment of its pathway.

- H2O + Two disacharide linked murein units, tripeptide crosslinked tripeptide (A2pm->A2pm) (middle of chain) -> Two linked disacharide tripeptide murein units (uncrosslinked, middle of chain) in the periplasm. Murein L,D-endopeptidase (murein3px3p) (periplasm), encoded by sppA [WP_009608843_1].
- Two linked disacharide tripeptide murein units (uncrosslinked, middle of chain) -> 2 N-Acetyl-D-glucosamine(anhydrous)N-Acetylmuramyl-tripeptide in the periplasm. Murein lytic transglycosylase (murein3p3p) (periplasm), no gene assigned.
- N-Acetyl-D-glucosamine(anhydrous)N-Acetylmuramyl-tripeptide + H2O -> L-alanine-D-glutamate-meso-2,6-diaminoheptanedioate + N-Acetyl-D-glucosamine(anhydrous)N-Acetylmuramic acid in the periplasm. N-Acetyl-D-glucosamine(anhydrous)N-Acetylmuramyl-tripeptide amidase (periplasm), encoded by LUA64_RS02825 [WP_009306191_1].
- N-Acetyl-D-glucosamine(anhydrous)N-Acetylmuramyl-tripeptide [periplasm] + H+ [periplasm] -> N-Acetyl-D-glucosamine(anhydrous)N-Acetylmuramyl-tripeptide [cytosol] + H+ [cytosol]. GlcNAc-anhMurNAc tripeptide transport in via proton symport (periplasm), no gene assigned.
- N-Acetyl-D-glucosamine(anhydrous)N-Acetylmuramyl-tripeptide + H2O -> L-alanine-D-glutamate-meso-2,6-diaminoheptanedioate + N-Acetyl-D-glucosamine(anhydrous)N-Acetylmuramic acid in the cytosol. N-Acetyl-D-glucosamine(anhydrous)N-Acetylmuramyl-tripeptide amidase, encoded by LUA64_RS02825 [WP_009306191_1].
- L-alanine-D-glutamate-meso-2,6-diaminoheptanedioate + ATP + UDP-N-acetylmuramate -> ADP + H+ + Phosphate + UDP-N-acetylmuramoyl-L-alanyl-D-gamma-glutamyl-meso-2,6-diaminopimelate in the cytosol. UDP-N-acetylmuramate:L-alanyl-gamma-D-glutamyl-meso-diaminopimelate ligase, no gene assigned.
- N-Acetyl-D-glucosamine(anhydrous)N-Acetylmuramic acid + H2O -> N-Acetyl-D-glucosamine + 1,6-anhydrous-N-Acetylmuramate in the cytosol. N-Acetyl-D-glucosamine(anhydrous)N-Acetylmuramyl beta -1,4-N-acetylglucosaminidase, no gene assigned.
- N-Acetyl-D-glucosamine + ATP -> N-Acetyl-D-glucosamine 6-phosphate + ADP + H+ in the cytosol. N-acetylglucosamine kinase (EC 2.7.1.59), no gene assigned.
- 1,6-anhydrous-N-Acetylmuramate + ATP + H2O -> N-acetylmuramate 6-phosphate + ADP + H+ in the cytosol. 1,6-anhydrous-N-Acetylmuramate kinase, no gene assigned.

Genes: LUA64_RS02825, sppA